One subsystem of E. coli iJR904 (bioasp/meneco-pp), a genome-scale metabolic model of an organism or community that the file does not name: 7 reactions.
The model file names no subsystems; reactions are grouped by the subsystem or pathway that their identifiers have in BiGG, VMH, KEGG or MetaCyc, so a group may be only a fragment of its pathway.

- Glycolaldehyde + H2O + NAD+ → 2 H+ + Glycolate C2H3O3 + NADH in the cytosol. Glycolaldehyde dehydrogenase (EC 1.2.1.21), no gene assigned.
- 10-Formyltetrahydrofolate + H2O → H+ + 5,6,7,8-Tetrahydrofolate + Formate in the cytosol. Formyltetrahydrofolate deformylase (EC 3.5.1.10), no gene assigned.
- ATP C10H12N5O13P3 + Formate + 5,6,7,8-Tetrahydrofolate → ADP C10H12N5O10P2 + 10-Formyltetrahydrofolate + Phosphate in the cytosol. Formate-tetrahydrofolate ligase (EC 6.3.4.3), no gene assigned.
- H2O + 5,10-Methenyltetrahydrofolate ⇌ 10-Formyltetrahydrofolate + H+ in the cytosol. Methenyltetrahydrofolate cyclohydrolase (EC 1.5.1.15, 3.5.4.9), no gene assigned.
- Glycine + NAD+ + 5,6,7,8-Tetrahydrofolate → CO2 + 5,10-Methylenetetrahydrofolate + Ammonium + NADH in the cytosol. Glycine Cleavage System (EC 1.4.4.2, 1.8.1.4, 2.1.2.10), no gene assigned.
- 5,10-Methylenetetrahydrofolate + NADP+ ⇌ 5,10-Methenyltetrahydrofolate + NADPH in the cytosol. Methylenetetrahydrofolate dehydrogenase (NADP) (EC 1.5.1.5), no gene assigned.
- H2O + 5,10-Methenyltetrahydrofolate → H+ + 5-Formyltetrahydrofolate in the cytosol. Tetrahydrofolate aminomethyltransferase (EC 2.1.2.10), no gene assigned.

Subsystem: Folate Metabolism